Glyoxylate and dicarboxylate metabolism in Escherichia coli str K 12 substr DH10B
Subsystem of AGORA2 Escherichia coli str K 12 substr DH10B, a genome-scale metabolic model of Escherichia coli str K 12 substr DH10B, version 2.01. It holds 17 reactions and 25 genes.

1. Formate Dehydrogenase (FDH), EC 1.2.1.2
   Formate + NAD+ => CO2 + NADH  (cytosol)
   Genes: ECDH10B_RS08235 or (ECDH10B_RS08225 or ECDH10B_RS08220) or ECDH10B_RS08230 or ECDH10B_RS08365 or ECDH10B_RS20785 or ECDH10B_RS20775 or ECDH10B_RS20780 or ECDH10B_RS20795

2. Glycolaldehyde dehydrogenase (GCALDDr), EC 1.2.1.21
   glycolaldehyde + H2O + NAD+ <=> glycolate + 2 H+ + NADH  (cytosol)
   Genes: ECDH10B_RS07915

3. Glycolate oxidase (GLYCTO1), EC 1.1.3.15
   glycolate + O2 => glyoxylate + Hydrogen peroxide  (cytosol)
   Genes: unknown gene and ECDH10B_RS16030

4. glyoxalate carboligase (GLXCL), EC 4.1.1.47
   2 glyoxylate + H+ => 2-Hydroxy-3-oxopropanoate + CO2  (cytosol)
   Genes: ECDH10B_RS02370

5. hydroxypyruvate isomerase (HPYRI), EC 5.3.1.22
   3-hydroxypyruvate <=> 2-Hydroxy-3-oxopropanoate  (cytosol)
   Genes: ECDH10B_RS14765 or ECDH10B_RS02375

6. tartronate semialdehyde reductase irreversible (TRSAR)
   2-Hydroxy-3-oxopropanoate + H+ + NADH => D-glycerate + NAD+  (cytosol)
   Genes: ECDH10B_RS02380 or ECDH10B_RS16760

7. tartronate semialdehyde reductase, NADP (TRSARry), EC 1.1.1.60
   2-Hydroxy-3-oxopropanoate + H+ + NADPH <=> D-glycerate + NADP+  (cytosol)
   Genes: ECDH10B_RS02380 or ECDH10B_RS16760

8. Glyoxylate synthase, reversible (GLXS), EC 2.3.3.9
   CoA + H+ + L-malate <=> Acetyl-CoA + glyoxylate + H2O  (cytosol)
   Genes: 316385.7.3173_45.peg or 316385.7.4229_44.peg

9. Glycolate oxidase (GLYCTO2), EC 1.1.3.15
   glycolate + Ubiquinone-8 => glyoxylate + Ubiquinol-8  (cytosol)
   Genes: ECDH10B_RS16030 and ECDH10B_RS16020 and ECDH10B_RS16025

10. Glycolate oxidase (GLYCTO3), EC 1.1.3.15
   glycolate + Menaquinone 8 => glyoxylate + Menaquinol 8  (cytosol)
   Genes: ECDH10B_RS16030 and ECDH10B_RS16020 and ECDH10B_RS16025

11. Glycolate oxidase (GLYCTO4), EC 1.1.3.15
   2-Demethylmenaquinone 8 + glycolate => 2-Demethylmenaquinol 8 + glyoxylate  (cytosol)
   Genes: ECDH10B_RS16025 and ECDH10B_RS16030 and ECDH10B_RS16020

12. lacaldehyde reductase (S-propane-1,2-diol forming) (LCARS), EC 1.1.1.77
   H+ + (S)-lactaldehyde + NADH <=> (S)-propane-1,2-diol + NAD+  (cytosol)
   Genes: ECDH10B_RS15085

13. Phosphoglycolate Phosphatase (PGLYCP), EC 3.1.3.18
   2-phosphonatoglycolate(3-) + H2O => glycolate + phosphate  (cytosol)
   Genes: ECDH10B_RS18095

14. (R,R)-tartrate carboxy-lyase (D-glycerate-forming), irreversible (TARCGLYLi)
   H+ + L-tartrate => CO2 + D-glycerate  (cytosol)
   Genes: ECDH10B_RS09920 and ECDH10B_RS09920

15. L(+)-tartrate dehydratase (TARTD), EC 4.2.1.32
   L-tartrate => H2O + Oxaloacetate  (cytosol)
   Genes: ECDH10B_RS16460 or ECDH10B_RS16455

16. tartrate dehydrogenase (TARTRDH), EC 1.1.1.93
   NAD+ + L-tartrate <=> H+ + NADH + Oxaloglycolate  (cytosol)
   Genes: ECDH10B_RS09920 and ECDH10B_RS09920

17. meso-Tartaric acid:NAD+ oxidoreductase (TARTRDH2), EC 1.1.1.93
   NAD+ + meso-Tartrate <=> H+ + NADH + Oxaloglycolate  (cytosol)
   Genes: ECDH10B_RS09920 and ECDH10B_RS09920

Genes: ECDH10B_RS08235, ECDH10B_RS08225, ECDH10B_RS08220, ECDH10B_RS08230, ECDH10B_RS08365, ECDH10B_RS20785, ECDH10B_RS20775, ECDH10B_RS20780, ECDH10B_RS20795, ECDH10B_RS07915, ECDH10B_RS02370, 316385.7.3173_45.peg, 316385.7.4229_44.peg, ECDH10B_RS16030, ECDH10B_RS16020, ECDH10B_RS16025, ECDH10B_RS14765, ECDH10B_RS02375, ECDH10B_RS15085, ECDH10B_RS18095, ECDH10B_RS09920, ECDH10B_RS16460, ECDH10B_RS16455, ECDH10B_RS02380, ECDH10B_RS16760